Reactions with no subsystem in Mycoplasmoides pneumoniae M1139
Subsystem of 1263763.3 (emmamglass/Bacterial_Pathogens_GENRE_Database), a genome-scale metabolic model of Mycoplasmoides pneumoniae M1139. It holds 110 reactions and 35 genes.
Gene identifiers with a prefix, such as mpn:MPN549, appear to be sequence matches in KEGG and can belong to other species.

1. 3'(2'),5'-BISPHOSPHATE-NUCLEOTIDASE-RXN, EC 3.1.3.7
   Adenosine 3-5-bisphosphate + H2O → Phosphate + AMP  (cytosol)
   Genes: mpn:MPN549 or mpn:MPN140 or dat:HRM2_10850

2. ATP:adenylylsulfate 3'-phosphotransferase, EC 2.7.1.25
   Adenylylselenate + ATP ⇌ 3'-Phosphoadenylylselenate + ADP + H+  (cytosol)
   Genes: noa:BKM31_10935 or alus:STSP2_01044 or bsym:CIT39_26695 or ppse:BN5_3491

3. L-lysine:[tRNA(Ile2)]-cytidine34 ligase (AMP-forming), EC 6.3.4.19
   [tRNA(Ile2)]-cytidine34 + L-Lysine + ATP ⇌ [tRNA(Ile2)]-lysidine34 + H2O + PPi + AMP  (cytosol)
   Genes: mpn:MPN222

4. (Deoxyribonucleotide)n:5'-phospho-(deoxyribonucleotide)m ligase (AMP-forming, NMN-forming), EC 6.5.1.2
   DNA 5'-phosphate + NAD ⇌ DNA + AMP + Nicotinamide ribonucleotide  (cytosol)
   Genes: mpj:MPNE_0413

5. NADH:(quinone-acceptor) oxidoreductase, EC 1.6.5.2
   Vitamin K + NADH + H+ ⇌ Reduced Vitamin K + NAD  (cytosol)
   Genes: smd:Smed_3499

6. [enzyme]-S-sulfanylcysteine:tRNA-uridine sulfurtransferase(ATP-hydrolysing), EC 2.8.1.4
   tRNA uridine + C15812 + ATP ⇌ C15811 + tRNA containing s2U + PPi + AMP  (cytosol)
   Genes: mpn:MPN422

7. tRNA uridine 5-carboxymethylaminomethyl modification
   tRNA containing s2U + Glycine + 5-Formyltetrahydrofolate + AH2 ⇌ Tetrahydrofolate + tRNA containing cnm5s2U + H2O + A  (cytosol)
   Genes: bag:Bcoa_1288 or mpm:MPNA0080 or txy:Thexy_2410 or fbu:UJ101_02166 or mpn:MPN557

8. R04242_c
   2 H+ + 3 THF-L-glutamate ⇌ 3 Tetrahydrofolate + Poly-L-glutamate  (cytosol)

9. Hydrogen-selenide:(acceptor) oxidoreductase, EC 1.8.99.1
   3 H2O + Selenide + 3 A ⇌ 2 H+ + Selenite + 3 AH2  (cytosol)

10. Hydrogen selenide:NADP+ oxidoreductase, EC 1.8.1.2
   3 H2O + 3 NADPH + Selenide ⇌ 3 NADP + 10 H+ + Selenite  (cytosol)

11. Hydrogen-sulfide:ferredoxin oxidoreductase, EC 1.8.7.1
   6 Oxidizedferredoxin + 3 H2O + Selenide ⇌ 6 Reducedferredoxin + 7 H+ + Selenite  (cytosol)

12. oxalate:ferredoxin oxidoreductase, EC 1.2.7.10
   Oxalate + 2 Oxidizedferredoxin ⇌ 2 CO2 + 2 Reducedferredoxin  (cytosol)

13. L Glutamate Ferredoxin Oxidoreductase Transaminating
   10 2-Oxoglutarate + 10 L-Glutamine + 20 H+ + 7 Reducedferredoxin ⇌ 20 L-Glutamate + 7 Oxidizedferredoxin  (cytosol)

14. Protein Synthesis C
   0.031 L-Cystine + 1.527 L-Glutamate + 0.044 Glycine + 1.153 L-Alanine + 5.7e-05 L-Lysine + 0.414 L-Aspartate + 0.096 L-Arginine + 0.612 L-Serine + 0.123 L-Methionine + 0.004 L-Tryptophan + 0.313 L-Phenylalanine + 0.244 L-Tyrosine + 1.509 L-Leucine + 0.091 L-Histidine + 0.762 L-Proline + 0.249 L-Valine + 0.175 L-Threonine + 0.464 L-Isoleucine ⇌ Protein  (cytosol)

15. rxn05787
   Protein ⇌ L-Glutamyl-tRNA-Glu  (cytosol)

16. Glutamyl-tRNA synthetase, mitochondrial
   ATP + L-Glutamate ⇌ PPi + AMP + L-Glutamyl-tRNA-Glu  (cytosol)

17. L Glutamate Trna Glu Ligase Amp Forming
   33 ATP + 26 L-Glutamate + 12 tRNA-Glu ⇌ 22 PPi + 43 AMP + 39 H+ + 6 L-Glutamyl-tRNA-Glu  (cytosol)

18. protein synthesis reaction
   4.2 ATP + 0.05 L-Lysyl-tRNA + 0.13 L-Alanyl-tRNA + 0.07 L-Leucyl-tRNA + 0.03 L-Arginyl-tRNA + 0.04 Gln-tRNA(Gln) + 0.2 Glycyl-tRNA(Gly) + 0.02 L-Methionyl-tRNA + 0.04 L-Seryl-tRNA(Ser) + 0.08 L-Valyl-tRNA(Val) + 0.04 L-Prolyl-tRNA(Pro) + 0.02 L-Tyrosyl-tRNA(Tyr) + 0.04 L-Aspartyl-tRNA(Asp) + 0.04 L-Glutamyl-tRNA-Glu + 0.01 L-Histidyl-tRNA(His) + 0.05 L-Threonyl-tRNA(Thr) + 0.02 L-Cysteinyl-tRNA(Cys) + 0.05 L-Isoleucyl-tRNA(Ile) + 0.04 Asn-tRNA(Asn) + 0.02 L-Phenylalanyl-tRNA(Phe) + 0.01 L-Tryptophanyl-tRNA(Trp) ⇌ 4.2 ADP + 4.2 Phosphate + 0.0988 Protein + 0.02 tRNA(Tyr) + 0.13 tRNA(Ala) + 0.03 tRNA(Arg) + 0.04 tRNA(Asn) + 0.04 tRNA(Asp) + 0.02 tRNA(Cys) + 0.04 tRNA(Gln) + 0.04 tRNA-Glu + 0.2 tRNA(Gly) + 0.01 tRNA(His) + 0.05 tRNA(Ile) + 0.07 tRNA(Leu) + 0.05 tRNA(Lys) + 0.02 tRNA(Met) + 0.02 tRNA(Phe) + 0.04 tRNA(Pro) + 0.04 tRNA(Ser) + 0.05 tRNA(Thr) + 0.01 tRNA(Trp) + 0.08 tRNA(Val)  (cytosol)

19. Protein synthesis (B. subtilis)
   0.4928 L-Glutamate + 0.7723 Glycine + 0.5051 L-Alanine + 0.6114 L-Lysine + 0.2801 L-Aspartate + 0.3653 L-Arginine + 0.4928 L-Glutamine + 0.4091 L-Serine + 0.2145 L-Methionine + 0.1028 L-Tryptophan + 0.3329 L-Phenylalanine + 0.2097 L-Tyrosine + 0.1073 L-Cysteine + 0.6555 L-Leucine + 0.1546 L-Histidine + 0.3041 L-Proline + 0.2801 L-Asparagine + 0.5807 L-Valine + 0.3526 L-Threonine + 0.5107 L-Isoleucine ⇌ Protein  (cytosol)

20. alpha-1,4-glucan-protein synthase (UDP-forming), EC 2.4.1.112
   Protein + UDP-GLUCOSE ⇌ UDP + Cpd-8540  (cytosol)

21. alpha-1,4-glucan-protein synthase (UDP-forming), EC 2.4.1.112
   General-Protein-Substrates + UDP-GLUCOSE ⇌ Cpd-8540 + UDP  (cytosol)

22. Protein biosynthesis
   0.5 L-Alanine + 0.25 L-Arginine + 0.5 L-Asparagine + 0.5 L-Aspartate + 0.05 L-Cysteine + 0.25 L-Glutamine + 0.5 L-Glutamate + 0.5 Glycine + 0.05 L-Histidine + 0.5 L-Isoleucine + 0.5 L-Leucine + 0.5 L-Lysine + 0.25 L-Methionine + 0.5 L-Phenylalanine + 0.25 L-Proline + 0.5 L-Serine + 0.5 L-Threonine + 0.05 L-Tryptophan + 0.25 L-Tyrosine + 0.5 L-Valine + H2O + 20 ATP → Protein biosynthesis + 20 ADP + 20 Phosphate  (cytosol)

23. Biomass Reaction
   0.4 Protein biosynthesis + 0.15 RNA transcription + 0.05 DNA replication + 0.05 Lipid + 0.2 Cofactor Pool + 20 H2O + 20 ATP → Biomass + 20 ADP + 20 Phosphate  (cytosol)

24. Glutamate Synthase, EC 1.4.1.13
   Glutamine + NADPH + 2-Oxoglutarate + H+ ⇌ NADP + 2 L-Glutamate  (cytosol)

25. rxn47701_c
   ATP + L-Glutamate + ACP ⇌ PPi + AMP  (cytosol)

26. L-serine:tRNASec ligase (AMP-forming), EC 6.1.1.11
   L-Serine + tRNA(Sec) + ATP ⇌ L-Seryl-tRNA(Sec) + 2 ADP + PPi + AMP  (cytosol)
   Genes: mpm:MPNA0050

27. Monocarboxylic acid amide amidohydrolase, EC 3.5.1.4
   Monocarboxylic acid amide + H2O ⇌ NH3 + Carboxylic acid  (cytosol)
   Genes: lagg:B0E33_10030

28. CTP: 2-C-Methyl-D-erythritol 4-phosphate cytidylyltransferase, EC 2.7.7.60
   4--cytidine5-diphospho-2-C-methyl-D-erythritol + PPi → 2-C-methyl-D-erythritol4-phosphate + ADP + CTP  (cytosol)
   Genes: pru:PRU_2537

29. CDP-diacylglycerol synthetase (n-C14:0), EC 2.7.7.41
   1,2-ditetradecanoyl-sn-glycerol 3-phosphate + CTP ⇌ CDP-1,2-ditetradecanoylglycerol + PPi + H+  (cytosol)

30. Phosphatidylglycerol synthase (n-C14:0), EC 2.7.8.5
   Glycerol-3-phosphate + CDP-1,2-ditetradecanoylglycerol ⇌ Phosphatidylglycerophosphate ditetradecanoyl + CMP  (cytosol)

31. Lipid composition
   0.005 Phosphatidylglycerophosphate ditetradecanoyl + 0.005 Phosphatidylglycerophosphate dihexadecanoyl + 0.005 Phosphatidylglycerol dioctadecanoyl + 0.005 Diglucosyl-1,2 dipalmitoylglycerol + 0.005 Diglucosyl-1,2 dimyristoylglycerol + 0.005 Monoglucosyl-1,2 dipalmitoylglycerol + 0.005 Monoglucosyl-1,2 dimyristoylglycerol → Lipid  (cytosol)

32. RNA transcription
   0.5 CTP + 0.5 UTP + 2 ATP + 0.5 GTP + H2O → RNA transcription + 2 ADP + 2 Phosphate + PPi  (cytosol)

33. Atp:L-Selenomethione S-Adenosyltransferase, EC 2.5.1.6
   H2O + ATP + Selenomethionine ⇌ Se-Adenosylselenomethionine + Phosphate + PPi + H+  (cytosol)
   Genes: mpn:MPN060

34. Udp-N-Acetyl-D-Galactosamine:D-Glucuronyl-N-Acetyl-1,3-Beta-D-Galactosaminylproteoglycan Beta-1,4-N-Acetylgalactosaminyltransferase, EC 2.4.1.175
   D-Glucuronyl-N-acetyl-1,3-beta-D-galactosaminylproteoglycan + UDP-N-acetyl-D-galactosamine ⇌ N-Acetyl-beta-D-galactosaminyl-1,4-beta-D-glucuronyl-N-acetyl-1,3- beta-D-galactosaminylproteoglycan + UDP  (cytosol)
   Genes: pmu:PM0775

35. Alpha-D-Glucuronate:N-Acetyl-Beta-D-Galactosaminyl-(1->4)-Beta-D-Glucuronosyl-Proteoglycan 3-Beta-Glucuronosyltransferase, EC 2.4.1.226
   N-Acetyl-beta-D-galactosaminyl-(1->4)-beta-D- glucuronosylproteoglycan + UDPglucuronate ⇌ beta-D-Glucuronosyl-(1->3)-N-acetyl-beta-D-galactosaminyl-(1->4)- beta-D-glucuronosylproteoglycan + UDP  (cytosol)
   Genes: pmu:PM0775

36. dTDPglucose 4-epimerase, EC 5.1.3.2
   dTDPglucose ⇌ dTDP-galactose  (cytosol)
   Genes: mpn:MPN257

37. Os03g0599800 protein, EC 5.4.99.30
   UDP-L-arabinofuranose ⇌ UDP-L-arabinose  (cytosol)
   Genes: mpm:MPNA2780

38. Purine-Nucleoside:Phosphate Ribosyltransferase, EC 2.4.2.1
   Purine + Ribose 1-phosphate → Nebularine + Phosphate  (cytosol)
   Genes: mpm:MPNA0620

39. glutathione-disulfide reductase, EC 1.8.1.7
   NADH + H+ + Oxidized glutathione ⇌ NAD + 2 GSH  (cytosol)
   Genes: cat:CA2559_02575

40. rxn47850_c
   Quinol + H+ + Cl- + Oxidized glutathione ⇌ 2 GSH  (cytosol)

41. Dihydrolipoamide Dehydrogenase, EC 1.8.1.4
   NAD + Dihydrolipoamide ⇌ NADH + H+ + Lipoamide  (cytosol)
   Genes: mpj:MPNE_0452

42. PYRUVATEDECARB-RXN, EC 1.2.4.1
   Lipoamide + Pyruvate + H+ → S-Acetyldihydrolipoamide + CO2  (cytosol)
   Genes: mpn:MPN392 or mpn:MPN393

43. CDP diacylglycerol inositon 3-phosphatidyltransferase
   L-Inositol + CDP-1,2-dihexadecanoylglycerol ⇌ 1-Phosphatidyl-myo-inositol + CMP + H+  (cytosol)

44. phospholipase C
   H2O + 1-Phosphatidyl-myo-inositol ⇌ Inositol 1-phosphate + H+ + 1,2-Diacyl-sn-glycerol dihexadecanoyl  (cytosol)

45. diacylglycerol kinase (n-C16:0), EC 2.7.1.107
   1,2-Diacyl-sn-glycerol dihexadecanoyl + ATP ⇌ 1,2-dihexadecanoyl-sn-glycerol 3-phosphate + ADP  (cytosol)

46. Phospholipase A1 (phosphatidate, n-C16:0) (periplasm), EC 3.1.1.32
   H2O + 1,2-dihexadecanoyl-sn-glycerol 3-phosphate ⇌ 2-hexadecanoyl-sn-glycerol 3-phosphate + H+ + Palmitate  (cytosol)

47. episterol ester hydrolase, yeast-specific
   0.01 episterol ester, yeast-specific + H2O ⇌ 0.02 Palmitate + 0.03 ocdca + 0.655 hexadecenoate + 0.01 hexacosanoate + 0.27 octadecenoate + H+ + 0.015 Myristic acid + 0.01 Episterol  (cytosol)

48. Lysophospholipase L2 (2-acylglycerophosphotidate, n-C16:0), EC 3.1.1.5
   H2O + 2-hexadecanoyl-sn-glycerol 3-phosphate ⇌ 2 H+ + Glycerol-3-phosphate + Palmitate  (cytosol)

49. acyl-ACP:sn-glycerol-3-phosphate 1-O-acyltransferase, EC 2.3.1.15
   Glycerol-3-phosphate + Acyl-[acyl-carrier protein] ⇌ 1-Acyl-sn-glycerol 3-phosphate + ACP  (cytosol)
   Genes: mpn:MPN350 or mpm:MPNA5460

50. acyl-ACP:1-acyl-sn-glycerol-3-phosphate 2-O-acyltransferase, EC 2.3.1.51
   Acyl-[acyl-carrier protein] + 1-Acyl-sn-glycerol 3-phosphate ⇌ 1,2-diacyl-sn-glycerol 3-phosphate + ACP  (cytosol)
   Genes: mpn:MPN299

51. glycoprotein-phosphatidylinositol phosphatidohydrolase, EC 3.1.4.50
   H2O ⇌ 1,2-diacyl-sn-glycerol 3-phosphate  (cytosol)

52. glycerol-3-phosphate acyltransferase (C14:0), EC 2.3.1.15
   Myristoyl-ACP + Glycerol-3-phosphate ⇌ 1-tetradecanoyl-sn-glycerol 3-phosphate + ACP  (cytosol)

53. fatty-acyl-ACP synthase (n-C16:0ACP), mitochondrial
   Malonyl-acyl-carrierprotein- + 2 NADPH + H+ + Myristoyl-ACP ⇌ Palmitoyl-ACP + H2O + 2 NADP + CO2 + ACP  (cytosol)

54. rxn11303
   12 NADPH + 12 H+ + 6 Malonyl-acyl-carrierprotein- + Acyl-[acyl-carrier protein] ⇌ 6 H2O + 12 NADP + 6 CO2 + Myristoyl-ACP + 6 ACP  (cytosol)

55. rxn45209_c
   ATP + ocdca + ACP ⇌ PPi + AMP  (cytosol)

56. fatty-acyl-ACP synthase (n-C18:2ACP), mitochondrial
   4 NADPH + 2 O2 + 4 H+ + Malonyl-acyl-carrierprotein- + Palmitoyl-ACP ⇌ Octadecynoyl-ACP + 5 H2O + 4 NADP + CO2 + ACP  (cytosol)

57. rxn42635_c
   ATP + Decanoate + ACP ⇌ PPi + AMP  (cytosol)

58. fatty-acyl-ACP hydrolase, EC 3.1.2.14
   H2O + Octadecynoyl-ACP ⇌ ACP + octadecynoate  (cytosol)

59. Phospholipase B (Phosphatidylcholine), Yeast-Specific (Extracellular)
   H2O + 0.005 Lecithin ⇌ 0.02 Decanoate + 0.09 octadecynoate + H+ + 0.27 Palmitate + 0.5 Glycerophosphocholine + 0.05 ocdca + 0.06 ddca + 0.1 Myristic acid + 0.17 hexadecenoate + 0.24 octadecenoate  (cytosol)

60. Phospholipase A2 (phosphatidylglycerol, n-C18:0) (periplasm), EC 3.1.1.4
   Phosphatidylglycerol dioctadecanoyl + H2O ⇌ 1-Acyl-sn-glycero-3-phosphoglycerol octadecanoyl + H+ + ocdca  (cytosol)

61. Lysophospholipase L1 (2-acylglycerophosphoglycerol, n-C18:0) (periplasm), EC 3.1.1.5
   1-Acyl-sn-glycero-3-phosphoglycerol octadecanoyl + H2O ⇌ H+ + ocdca + Glycerophosphoglycerol  (cytosol)

62. rxn11308
   ATP + 9 NAD + 9 CoA + 9 FAD + ocdca → 9 NADH + PPi + AMP + 9 Acetyl-CoA + 9 H+ + 9 FADH2  (cytosol)

63. Carnitine O-Acetyltransferase, EC 2.3.1.7
   Carnitine + Acetyl-CoA ⇌ O-Acetylcarnitine + CoA  (cytosol)
   Genes: mpn:MPN114

64. Cofactor Pool
   0.005 BIOT + 0.005 PAN + 0.005 Pyridoxol + 0.005 ABEE + 0.005 Mn2+ + 0.005 Na+ + 0.005 Ca2+ + 0.005 Fe2+ + 0.005 K+ + 0.005 Cl- + 0.005 Folate + 0.005 Nicotinamide + 0.005 Riboflavin + 0.005 Thiamin + 0.005 Co2+ + 0.005 Mg + 0.005 Acetyl-CoA + 0.0005 CoA + 0.0005 FAD + 0.005 NAD + 0.005 NADH + 0.005 NADP + 0.005 NADPH + 0.005 ATP + 0.005 ADP + 0.5 Phosphate + 0.005 PPi + 0.005 GTP + 0.005 GDP → Cofactor Pool  (cytosol)

65. b-ketoacyl synthetase (n-C16:1)
   13 NADPH + Acetyl-CoA + 19 H+ + 7 Malonyl-CoA ⇌ 6 H2O + 13 NADP + 8 CoA + 7 CO2 + hexadecenoate  (cytosol)

66. fatty acid synthase (n-C16:1)
   3 NADPH + O2 + 4 H+ + Malonyl-CoA + Myristic acid ⇌ 3 H2O + 3 NADP + CoA + CO2 + hexadecenoate  (cytosol)

67. b-ketoacyl synthetase (n-C18:1)
   15 NADPH + Acetyl-CoA + 22 H+ + 8 Malonyl-CoA ⇌ 7 H2O + 15 NADP + 9 CoA + 8 CO2 + octadecenoate  (cytosol)

68. Fatty acid oxidation (tetradecanoate)
   6 NADH + PPi + AMP + 7 Acetyl-CoA + 7 H+ + 6 FADH2 → 6 H2O + ATP + 6 NAD + 7 CoA + 6 FAD + Myristic acid  (cytosol)

69. Lysophospholipase L1 (2-acylglycerophosphotidate, n-C14:0) (periplasm), EC 3.1.1.5
   H2O + 1-tetradecanoyl-sn-glycerol 3-phosphate ⇌ H+ + Glycerol-3-phosphate + Myristic acid  (cytosol)

70. Phosphatidylglycerol synthase (n-C16:0), EC 2.7.8.5
   Glycerol-3-phosphate + CDP-1,2-dihexadecanoylglycerol ⇌ Phosphatidylglycerophosphate dihexadecanoyl + CMP  (cytosol)

71. Phospholipase A2 (phosphatidate, n-C14:0) (periplasm), EC 3.1.1.4
   H2O + 1,2-ditetradecanoyl-sn-glycerol 3-phosphate ⇌ 2 H+ + Myristic acid + 1-tetradecanoyl-sn-glycerol 3-phosphate  (cytosol)

72. fatty acid synthase (n-C14:0)
   Malonyl-CoA + ddca + 2 NADPH + 3 H+ → Myristic acid + H2O + 2 NADP + CoA + CO2  (cytosol)

73. palmitoyl-UDP-glucosyltransferase (monoglucosyl)
   UDP-glucose + 1,2-Diacyl-sn-glycerol dihexadecanoyl ⇌ Monoglucosyl-1,2 dipalmitoylglycerol + UDP  (cytosol)

74. palmitoyl-UDP-glucosyltransferase (diglucosyl)
   UDP-glucose + Monoglucosyl-1,2 dipalmitoylglycerol ⇌ Diglucosyl-1,2 dipalmitoylglycerol + UDP  (cytosol)

75. protoporphyrinogen oxidase (anaerobic), EC 1.3.3.4
   ProtoporphyrinogenIX + 3 Fumarate ⇌ Protoporphyrin + 3 Succinate  (cytosol)

76. rxn47591_c
   NAD ⇌ N1-(beta-D-ribosyl)adenosine 5'(P1),5''(P2)-cyclic diphosphate + Nicotinamide  (cytosol)

77. rxn47816_c
   H2O + N1-(beta-D-ribosyl)adenosine 5'(P1),5''(P2)-cyclic diphosphate ⇌ Phosphoribosyl-AMP + 3 H+  (cytosol)

78. DNA replication
   dATP + 0.5 dCTP + TTP + 0.5 dGTP + 4 ATP + H2O → DNA replication + 4 ADP + 4 Phosphate + PPi  (cytosol)

79. RXN0-5181
   H2O + 6 Amylose ⇌ Maltohexaose  (cytosol)

80. diacylglycerol kinase (n-C14:0), EC 2.7.1.107
   1,2-Diacyl-sn-glycerol ditetradecanoyl + ATP ⇌ ADP + 1,2-ditetradecanoyl-sn-glycerol 3-phosphate  (cytosol)

81. Imidazole Glycerol Phosphate Synthase, EC 2.4.2.-, 4.2.1.19
   phosphoribulosylformimino-AICAR-phosphate + Glutamine → imidazole acetol-phosphate + H2O + L-Glutamate + H+ + AICAR  (cytosol)

82. Imidazoleglycerol-phosphate dehydratase
   episterol ester, yeast-specific ⇌ H2O + imidazole acetol-phosphate  (cytosol)

83. Threonine dehydrogenase
   H2O + NAD + L-Threonine ⇌ NADH + Acetate + Glycine + 2 H+  (cytosol)

84. Glycine/Sarcosine/Dimethylglycine N-Methyltransferase, EC 2.1.1.162
   3 S-Adenosyl-L-methionine + Glycine ⇌ BET + 3 S-Adenosyl-homocysteine + 3 H+  (cytosol)

85. S-Adenosyl-L-methionine:tRNA (guanine-N1-)-methyltransferase
   tRNA guanine + S-Adenosyl-L-methionine ⇌ tRNA containing N1-methylguanine + S-Adenosyl-homocysteine + H+  (cytosol)
   Genes: mpj:MPNE_0769

86. S-adenosyl-L-methionine:rRNA (guanine-N2-)-methyltransferase, EC 2.1.1.171, 2.1.1.172, 2.1.1.173
   rRNA + S-Adenosyl-L-methionine ⇌ rRNA containing N2-methylguanine + S-Adenosyl-homocysteine  (cytosol)
   Genes: dsf:UWK_00711 or tbm:BK010_01625

87. rxn00277
   Glycine ⇌ HCN  (cytosol)

88. NADPH:CoA-glutathione oxidoreductase, EC 1.8.1.10
   2 L-Cysteine + NADP ⇌ L-Cystine + NADPH + H+  (cytosol)

89. aminopeptidase (met-ala)
   L-met-L-ala + H2O ⇌ L-Alanine + L-Methionine  (cytosol)

90. Selenocysteine reductase
   Pyridoxine phosphate + Selenocysteine ⇌ Pyridoxal phosphate + L-Alanine + H+ + Selenide  (cytosol)

91. RXN-11040
   Selenide ⇌ Selenocysteine  (cytosol)

92. Succinate--CoA Ligase (GDP Forming), EC 6.2.1.4
   GDP + Succinyl-CoA → CoA + Succinate + GTP  (cytosol)

93. rxn06477
   Cycloartenol ⇌ Zymosterol  (cytosol)

94. rxn03190, EC 1.1.1.170, 1.1.1.270, 1.14.13.72
   2 CO2 + Zymosterol → 6 NADPH + 6 O2 + 6 H+  (cytosol)

95. 1,4-alpha-D-glucan maltohexaohydrolase, EC 3.2.1.1, 3.2.1.98
   H2O → Maltohexaose  (cytosol)

96. ADP Glucose Pyrophosphorylase, EC 2.7.7.27
   50 ATP + 50 Glucose-1-phosphate ⇌ 50 ADP + 50 PPi + Starch  (cytosol)

97. myristoyl-UDP-glucosyltransferase (monoglucosyl)
   UDP-glucose + 1,2-Diacyl-sn-glycerol ditetradecanoyl ⇌ UDP + Monoglucosyl-1,2 dimyristoylglycerol  (cytosol)

98. myristoyl-UDP-glucosyltransferase (diglucosyl)
   Monoglucosyl-1,2 dimyristoylglycerol + UDP-glucose ⇌ Diglucosyl-1,2 dimyristoylglycerol + UDP  (cytosol)

99. Flavastacin, EC 3.4.24.-, 3.4.24.76
   H2O + General-Protein-Substrates ⇌ 2 Peptides  (cytosol)

100. RXN0-3261, EC 3.4.11.-
   General-Protein-Substrates ⇌ L-Arginine + Peptides  (cytosol)

101. rxn40643_c, EC 1.14.14.47
   4 O2 + 2 L-Arginine + 4 H+ + 3 Reduced-flavodoxins ⇌ 4 H2O + 2 Citrulline + 2 NO + 3 Oxidized-flavodoxins  (cytosol)

102. Aminotransferase
   L-Tryptophan + 4-methylthio 2-oxobutyrate → L-Methionine + p-hydroxyphenylpyruvate  (cytosol)

103. Choline:oxygen 1-oxidoreductase, EC 1.1.3.17
   2 Choline + O2 → 2 Betaine aldehyde + 2 H2O  (cytosol)

104. Valine:(S)-3-methyl-2-oxopentanoate aminotransferase, EC 2.6.1.32
   L-Valine + 3MOP ⇌ 3-Methyl-2-oxobutanoate + L-Isoleucine  (cytosol)

105. acyl-CoA:malonyl-CoA C-acyltransferase (decarboxylating, oxoacyl-, EC 2.3.1.161
   Dihydromonacolin L → 11 NADPH + S-Adenosyl-L-methionine + Acetyl-CoA + 10 H+ + 8 Malonyl-CoA  (cytosol)

106. biotin-synthase--ala-L-producing
   Dethiobiotin + 2 S-Adenosyl-L-methionine + L-Cysteine → L-Alanine + 2 L-Methionine + BIOT + 2 Deoxyadenosine  (cytosol)

107. rxn41598_c, EC 1.18.6.2
   40 H2O + 40 ATP + N2 + 12 Reduced-ferredoxins ⇌ 40 ADP + 40 Phosphate + 2 NH3 + 26 H+ + 3 H2 + 12 Oxidized-ferredoxins  (cytosol)

108. L-Histidinol:NAD+ oxidoreductase, EC 1.1.1.23
   L-Histidinol + H2O + 2 NAD ⇌ L-Histidine + 2 NADH + 3 H+  (cytosol)

109. 4-Aminobenzoate Hydroxylase, EC 1.14.13.27
   O2 + 2 H+ + ABEE + NADH-P-OR-NOP ⇌ H2O + CO2 + p-Aminophenol + NAD(P)+  (cytosol)

110. Nadh2-Dependent Aspartate Dehydrogenase, EC 1.4.1.21
   H2O + L-Aspartate + NAD(P)+ ⇌ NH3 + Oxaloacetate + H+ + NADH-P-OR-NOP  (cytosol)

Genes: mpn:MPN549, mpn:MPN140, dat:HRM2_10850, noa:BKM31_10935, alus:STSP2_01044, bsym:CIT39_26695, ppse:BN5_3491, mpj:MPNE_0769, mpn:MPN222, dsf:UWK_00711, tbm:BK010_01625, bag:Bcoa_1288, mpm:MPNA0080, txy:Thexy_2410, fbu:UJ101_02166, mpn:MPN557, mpj:MPNE_0413, mpn:MPN392, mpn:MPN393, smd:Smed_3499, mpn:MPN422, mpm:MPNA0050, lagg:B0E33_10030, mpn:MPN114, pru:PRU_2537, mpn:MPN060, mpn:MPN299, pmu:PM0775, mpn:MPN257, mpm:MPNA2780, mpn:MPN350, mpm:MPNA5460, mpm:MPNA0620, cat:CA2559_02575, mpj:MPNE_0452